LPL_AU3 (Devlin-Moyer/macaw): map00030
Organism: Lactiplantibacillus plantarum WCFS1
28 reactions and 32 genes.

1. D Fructose 1 phosphate D glyceraldehyde 3 phosphate lyase, EC 4.1.2.13
   D-Fructose 1-phosphate <=> Dihydroxyacetone phosphate + D-Glyceraldehyde  (cytosol)
   Genes: lp_0330

2. Fructose-bisphosphate aldolase, EC 4.1.2.13
   D-Fructose 1,6-bisphosphate <=> Dihydroxyacetone phosphate + Glyceraldehyde 3-phosphate  (cytosol)
   Genes: lp_0330

3. Sedoheptulose 1,7-bisphosphate D-glyceraldehyde-3-phosphate-lyase, EC 4.1.2, 4.1.2.13
   Sedoheptulose 1,7-bisphosphate <=> D-Erythrose 4-phosphate + Dihydroxyacetone phosphate  (cytosol)
   Genes: lp_0330

4. Transketolase, EC 2.2.1.1
   D-Erythrose 4-phosphate + D-Xylulose 5-phosphate <=> D-Fructose 6-phosphate + Glyceraldehyde 3-phosphate  (cytosol)
   Genes: (lp_3135) or (lp_3538) or (lp_1083) or (lp_0489 and lp_0491) or (lp_2153 and lp_0489) or (lp_0489)

5. Phosphofructokinase, EC 2.7.1.11
   ATP C10H12N5O13P3 + D-Fructose 6-phosphate => ADP C10H12N5O10P2 + D-Fructose 1,6-bisphosphate + H+  (cytosol)
   Genes: lp_2096 and lp_1898

6. Fructose-bisphosphatase, EC 3.1.3.11
   H2O + D-Fructose 1,6-bisphosphate => D-Fructose 6-phosphate + Phosphate  (cytosol)
   Genes: (lp_2147) or (lp_0475)

7. Transaldolase, EC 2.2.1.2
   Glyceraldehyde 3-phosphate + Sedoheptulose 7-phosphate <=> D-Erythrose 4-phosphate + D-Fructose 6-phosphate  (cytosol)
   Genes: (lp_3539) or (lp_2600) or (lp_3617)

8. Glucose-6-phosphate isomerase, EC 5.3.1.9
   D-Glucose 6-phosphate <=> D-Fructose 6-phosphate  (cytosol)
   Genes: lp_2502

9. Glucose 6 phosphate isomerase, EC 5.3.1.9
   Beta D glucose 6 phosphate C6H11O9P <=> D-Fructose 6-phosphate  (cytosol)
   Genes: lp_2502

10. Transketolase, EC 2.2.1.1
   D-Xylulose 5-phosphate + Alpha-D-Ribose 5-phosphate <=> Sedoheptulose 7-phosphate + Glyceraldehyde 3-phosphate  (cytosol)
   Genes: (lp_3135) or (lp_3538) or (lp_1083) or (lp_0489 and lp_0491) or (lp_2153 and lp_0489) or (lp_0489)

11. Phosphofructokinase (s7p), EC 2.7.1, 2.7.1.11
   ATP C10H12N5O13P3 + Sedoheptulose 7-phosphate => ADP C10H12N5O10P2 + Sedoheptulose 1,7-bisphosphate + H+  (cytosol)
   Genes: lp_1898

12. Deoxyribokinase, EC 2.7.1.15
   ATP C10H12N5O13P3 + Deoxyribose C5H10O4 => ADP C10H12N5O10P2 + 2-Deoxy-D-ribose 5-phosphate + H+  (cytosol)
   Genes: (lp_0500) or (lp_2251) or (lp_3660)

13. Deoxyribose-phosphate aldolase, EC 4.1.2.4
   2-Deoxy-D-ribose 5-phosphate => Acetaldehyde + Glyceraldehyde 3-phosphate  (cytosol)
   Genes: lp_0497

14. Phosphogluconate 2 dehydrogenase, EC 1.1.1.43
   Nicotinamide adenine dinucleotide phosphate - reduced + 6-Phospho-2-dehydro-D-gluconate <=> 2 H+ + Nicotinamide adenine dinucleotide phosphate + 6-Phospho-D-gluconate  (cytosol)
   Genes: lp_0785

15. Phosphogluconate dehydrogenase, EC 1.1.1.351, 1.1.1.44
   6-Phospho-D-gluconate + Nicotinamide adenine dinucleotide phosphate => CO2 + Nicotinamide adenine dinucleotide phosphate - reduced + D-Ribulose 5-phosphate  (cytosol)
   Genes: (lp_1251) or (lp_1541)

16. Ribose-5-phosphate isomerase, EC 5.3.1.6
   Alpha-D-Ribose 5-phosphate <=> D-Ribulose 5-phosphate  (cytosol)
   Genes: lp_0602

17. Ribulose 5-phosphate 3-epimerase, EC 5.1.3.1
   D-Ribulose 5-phosphate <=> D-Xylulose 5-phosphate  (cytosol)
   Genes: lp_1621

18. Glycerate kinase, EC 2.7.1.165, 2.7.1.31
   ATP C10H12N5O13P3 + (R)-Glycerate => D-Glycerate 2-phosphate + ADP C10H12N5O10P2 + H+  (cytosol)
   Genes: lp_3266

19. 2-dehydro-D-gluconate reductase (NADPH), EC 1.1.1.215
   Nicotinamide adenine dinucleotide phosphate - reduced + 2-Dehydro-D-gluconate + H+ => D-Gluconate + Nicotinamide adenine dinucleotide phosphate  (cytosol)
   Genes: lp_0785

20. Gluconokinase, EC 2.7.1.12
   ATP C10H12N5O13P3 + D-Gluconate => 6-Phospho-D-gluconate + ADP C10H12N5O10P2 + H+  (cytosol)
   Genes: lp_1250

21. 2-dehydro-3-deoxygluconokinase, EC 2.7.1.178, 2.7.1.45
   2-Dehydro-3-deoxy-D-gluconate + ATP C10H12N5O13P3 => 2-Dehydro-3-deoxy-D-gluconate 6-phosphate + H+ + ADP C10H12N5O10P2  (cytosol)
   Genes: lp_0253

22. Glucose 6-phosphate dehydrogenase, EC 1.1.1.363, 1.1.1.49
   D-Glucose 6-phosphate + Nicotinamide adenine dinucleotide phosphate <=> Nicotinamide adenine dinucleotide phosphate - reduced + 6-phospho-D-glucono-1,5-lactone + H+  (cytosol)
   Genes: lp_2681

23. 6-phosphogluconolactonase, EC 3.1.1.31
   6-phospho-D-glucono-1,5-lactone + H2O => 6-Phospho-D-gluconate + H+  (cytosol)
   Genes: (lp_0226) or (lp_2219)

24. Glucose 6 phosphate isomerase, EC 5.1.3.15, 5.3.1.9
   D-Glucose 6-phosphate <=> Beta D glucose 6 phosphate C6H11O9P  (cytosol)
   Genes: lp_2502

25. Beta-D-Glucose-6-phosphate NADP+ 1-oxoreductase, EC 1.1.1.363, 1.1.1.49
   Beta D glucose 6 phosphate C6H11O9P + Nicotinamide adenine dinucleotide phosphate => Nicotinamide adenine dinucleotide phosphate - reduced + 6-phospho-D-glucono-1,5-lactone + H+  (cytosol)
   Genes: lp_2681

26. 2,5-diketo-D-gluconate reductase (NADPH), EC 1.1.1, 1.1.1.215
   H+ + 2,5-diketo-D-gluconate + Nicotinamide adenine dinucleotide phosphate - reduced => 5-Dehydro-D-gluconate + Nicotinamide adenine dinucleotide phosphate  (cytosol)
   Genes: lp_0785

27. Ribokinase, EC 2.7.1.15
   ATP C10H12N5O13P3 + D-Ribose => Alpha-D-Ribose 5-phosphate + H+ + ADP C10H12N5O10P2  (cytosol)
   Genes: (lp_2251) or (lp_3660) or (lp_0500)

28. Phosphoribosylpyrophosphate synthetase, EC 2.7.6.1
   ATP C10H12N5O13P3 + Alpha-D-Ribose 5-phosphate <=> AMP C10H12N5O7P + H+ + 5-Phospho-alpha-D-ribose 1-diphosphate  (cytosol)
   Genes: (lp_0471) or (lp_2166)

Genes: lp_0330, lp_0500, lp_2251, lp_3660, lp_0602, lp_1250, lp_0785, lp_0226, lp_2219, lp_2096, lp_1898, lp_3135, lp_3538, lp_1083, lp_0489, lp_0491, lp_2153, lp_0497, lp_3539, lp_2600, lp_3617, lp_3266, lp_1621, lp_0471, lp_2166, lp_2502, lp_1251, lp_1541, lp_0253, lp_2681, lp_2147, lp_0475